Organism: Mus musculus
Category: Metabolite Pathway / Metabolic

Summary:
A triglyceride (TG, triacylglycerol, TAG, or triacylglyceride) is an ester derived from glycerol and three fatty acids. Triglycerides are the main constituents of body fat in humans and other animals, as well as vegetable fat. They are also present in the blood to enable the bidirectional transference of adipose fat and blood glucose from the liver, and are a major component of human skin oils. (Wikipedia) De novo biosynthesis of triglycerides is also known as the phosphatidic acid pathway, and it is mainly associated with the liver and adipose tissue. All membrane-localized enzymes are coloured dark green in the image. First, dihydroxyacetone phosphate (or glycerone phosphate) from glycolysis is used by the cytosolic enzyme glycerol-3-phosphate dehydrogenase [NAD(+)] to synthesize sn-glycerol 3-phosphate. Second, the mitochondrial outer membrane enzyme glycerol-3-phosphate acyltransferase esterifies an acyl-group to the sn-1 position of sn-glycerol 3-phosphate to form 1-acyl-sn-glycerol 3-phosphate (lysophosphatidic acid or LPA). The next three steps are localized to the endoplasmic reticulum membrane. The enzyme 1-acyl-sn-glycerol-3-phosphate acyltransferase converts LPA into phosphatidic acid (1,2-diacyl-sn-glycerol 3-phosphate) by esterifying an acyl-group to the sn-2 position of the glycerol backbone. Next, magnesium-dependent phosphatidate phosphatase catalyzes the conversion of phosphatidic acid into diacylglycerol. Last, the enzyme diacylglycerol O-acyltransferase synthesizes triacylglycerol from diacylglycerol and a fatty acyl-CoA.

Proteins:
Glycerol-3-phosphate dehydrogenase [NAD(+)], cytoplasmic (Gpd1, P13707); Glycerol-3-phosphate dehydrogenase [NAD(+)], cytoplasmic (Gpd1, Q5DTS5); Glycerol-3-phosphate acyltransferase; 1-acyl-sn-glycerol-3-phosphate acyltransferase

Genes in the diagram:
Gpam, Agpat1, Lpin1, Dgat1

Metabolites:
Coenzyme A; DG(16:1(9Z)/14:0/0:0); Dihydroxyacetone phosphate; Glycerol 3-phosphate; Hydrogen Ion; LysoPA(16:1(9Z)/0:0); NAD; NADH; PA(16:1(9Z)/14:0); Palmitoleyl-CoA; Phosphate; Tetradecanoyl-CoA ; TG(16:1(9Z)/14:0/18:3(6Z,9Z,12Z)); Water; γ-Linolenoyl-CoA

Reactions among these elements:
1. Dihydroxyacetone phosphate + NADH => Glycerol 3-phosphate + NAD; enzyme: Glycerol-3-phosphate dehydrogenase [NAD(+)], cytoplasmic (Gpd1)
2. Palmitoleyl-CoA + Glycerol 3-phosphate => Coenzyme A + LysoPA(16:1(9Z)/0:0); enzyme: Glycerol-3-phosphate acyltransferase (Gpam), glycerol-3-phosphate acyltransferase
3. LysoPA(16:1(9Z)/0:0) + Tetradecanoyl-CoA  => Coenzyme A + PA(16:1(9Z)/14:0); enzyme: 1-Acyl-sn-glycerol-3-phosphate acyltransferase
4. PA(16:1(9Z)/14:0) + Water => DG(16:1(9Z)/14:0/0:0) + Phosphate; enzyme: Phosphatidate phosphatase
5. DG(16:1(9Z)/14:0/0:0) + γ-Linolenoyl-CoA => TG(16:1(9Z)/14:0/18:3(6Z,9Z,12Z)) + Coenzyme A; enzyme: Diacylglycerol O-acyltransferase

References:
PMID 3027100, PMID 3755721, PMID 3015943, PMID 1721057, PMID 16682971, PMID 16141072, PMID 9299423, PMID 14656967, PMID 15367102, PMID 11792863, PMID 11138012, PMID 9789033

Pathway: De Novo Triacylglycerol Biosynthesis TG(16:1(9Z)/14:0/18:3(6Z,9Z,12Z)) (SMP0135252)